# Biosynthesis of secondary metabolites - Malus domestica (apple) (part 2 of 4)
KEGG pathway mdm01110
Organism: Malus domestica (apple) (Eukaryotes > Plants > Eudicots > Rose family)
The steps and any description are KEGG's general ones. This genome's genes are matched to them by orthology.

[Plastoquinone biosynthesis, homogentisate + solanesyl-PP => plastoquinol (module M00933, complete in this genome)]
1) Homogentisate + all-trans-Nonaprenyl diphosphate <=> 2-Methyl-6-solanyl-1,4-benzoquinol. Homogentisate + all-trans-Nonaprenyl diphosphate <=> 2-Methyl-6-solanyl-1,4-benzoquinol + Diphosphate + CO2 (R08782, EC 2.5.1.117). Catalysed by homogentisate solanesyltransferase: 103413543, 103453758.
2) 2-Methyl-6-solanyl-1,4-benzoquinol <=> Plastoquinol-9. S-Adenosyl-L-methionine + 2-Methyl-6-solanyl-1,4-benzoquinol <=> S-Adenosyl-L-homocysteine + Plastoquinol-9 (R10709, EC 2.1.1.295). Catalysed by MPBQ/MSBQ methyltransferase: 103413350, 103419087, 103424079, 103425704.

[Zeaxanthin biosynthesis, lycopene => beta-carotene => zeaxanthin (module M01045, complete in this genome)]
1) Lycopene <=> gamma-Carotene (R05341, EC 5.5.1.19). Catalysed by lycopene beta-cyclase: 103454566.
2) gamma-Carotene <=> beta-Carotene (R03824, EC 5.5.1.19). Catalysed by lycopene beta-cyclase: 103454566.
3) beta-Carotene <=> beta-Cryptoxanthin. Reaction R07558. No gene is listed for this step.
4) beta-Cryptoxanthin <=> Zeaxanthin. Reaction R07559. No gene is listed for this step.

[Lycopene biosynthesis, geranylgeranyl-PP => lycopene (module M00097, partly present)]
1) Geranylgeranyl diphosphate <=> Prephytoene diphosphate. 2 Geranylgeranyl diphosphate <=> Diphosphate + Prephytoene diphosphate (R02065, EC 2.5.1.32). Catalysed by 15-cis-phytoene synthase: 103405286, 103415087, 103443160, 103444252, 103447043.
2) Prephytoene diphosphate <=> 15-cis-Phytoene. Prephytoene diphosphate <=> Diphosphate + 15-cis-Phytoene (R04218, EC 2.5.1.32). Catalysed by 15-cis-phytoene synthase: 103405286, 103415087, 103443160, 103444252, 103447043.
3) 15-cis-Phytoene <=> 15,9'-dicis-Phytofluene. 15-cis-Phytoene + Plastoquinone <=> 15,9'-dicis-Phytofluene + Plastoquinol (R09653, EC 1.3.5.5). Catalysed by 15-cis-phytoene desaturase: 103400619.
4) 15,9'-dicis-Phytofluene <=> 9,15,9'-tricis-zeta-Carotene. 15,9'-dicis-Phytofluene + Plastoquinone <=> 9,15,9'-tricis-zeta-Carotene + Plastoquinol (R09654, EC 1.3.5.5). Catalysed by 15-cis-phytoene desaturase: 103400619.
5) 9,15,9'-tricis-zeta-Carotene <=> 9,9'-dicis-zeta-Carotene (R09655, EC 5.2.1.12). Catalysed by zeta-carotene isomerase: 103400646.
6) 9,9'-dicis-zeta-Carotene <=> 7,9,9'-tricis-Neurosporene. Reaction R09656. No gene is listed for this step.
7) 7,9,9'-tricis-Neurosporene <=> 7,9,7',9'-tetracis-Lycopene. Reaction R09658. No gene is listed for this step.
8) 7,9,7',9'-tetracis-Lycopene <=> Lycopene (R07512, EC 5.2.1.13). Catalysed by prolycopene isomerase: 103454192.
9) From the product of step 2: 15-cis-Phytoene <=> all-trans-Phytofluene. Reaction R09692. No gene is listed for this step.
10) all-trans-Phytofluene <=> all-trans-zeta-Carotene. all-trans-Phytofluene + Acceptor <=> all-trans-zeta-Carotene + Reduced acceptor (R04787, EC 1.3.5.5). Catalysed by 15-cis-phytoene desaturase: 103400619.
11) all-trans-zeta-Carotene <=> all-trans-Neurosporene. Reaction R04798. No gene is listed for this step.
12) all-trans-Neurosporene <=> Lycopene. Reaction R04800. No gene is listed for this step.

[Threonine biosynthesis, aspartate => homoserine => threonine (module M00018, partly present)]
1) L-Aspartate <=> 4-Phospho-L-aspartate. Reaction R00480 (103421581, 103425766, 103433177, 103411884, 103425227), as in step 1 of module M00527.
2) 4-Phospho-L-aspartate <=> L-Aspartate 4-semialdehyde. Reaction R02291 (103444584, 103451531), as in step 2 of module M00527.
3) L-Aspartate 4-semialdehyde <=> L-Homoserine. L-Homoserine + NAD+ <=> L-Aspartate 4-semialdehyde + NADH + H+ (R01773, EC 1.1.1.3). Catalysed by bifunctional aspartokinase / homoserine dehydrogenase 1: 103411884, 103425227. Alternatively: L-Homoserine + NADP+ <=> L-Aspartate 4-semialdehyde + NADPH + H+ (R01775, EC 1.1.1.3). Catalysed by bifunctional aspartokinase / homoserine dehydrogenase 1: 103411884, 103425227.
4) L-Homoserine <=> O-Phospho-L-homoserine. Reaction R01771. No gene is listed for this step.
5) O-Phospho-L-homoserine <=> L-Threonine. O-Phospho-L-homoserine + H2O <=> L-Threonine + Orthophosphate (R01466, EC 4.2.3.1). Catalysed by threonine synthase: 103401762, 103425012.

[Ornithine-ammonia cycle (module M00978, partly present)]
1) Ammonia <=> L-Glutamine. ATP + L-Glutamate + Ammonia <=> ADP + Orthophosphate + L-Glutamine (R00253, EC 6.3.1.2). Catalysed by glutamine synthetase: 103403399, 103414194, 103417448, 103421902, 103425668, 103453050, 114821104.
2) L-Glutamine <=> Carbamoyl phosphate. 2 ATP + L-Glutamine + HCO3- + H2O <=> 2 ADP + Orthophosphate + L-Glutamate + Carbamoyl phosphate (R00575, EC 6.3.5.5). Catalysed by carbamoyl-phosphate synthase large subunit: 103422012, 114819522.
3) Carbamoyl phosphate <=> L-Citrulline. Carbamoyl phosphate + L-Ornithine <=> Orthophosphate + L-Citrulline (R01398, EC 2.1.3.3). Catalysed by ornithine carbamoyltransferase: 103428642.
4) L-Citrulline <=> N-(L-Arginino)succinate. ATP + L-Citrulline + L-Aspartate <=> AMP + Diphosphate + N-(L-Arginino)succinate (R01954, EC 6.3.4.5). Catalysed by argininosuccinate synthase: 103408759, 103431134.
5) N-(L-Arginino)succinate <=> L-Arginine. N-(L-Arginino)succinate <=> Fumarate + L-Arginine (R01086, EC 4.3.2.1). Catalysed by argininosuccinate lyase: 103449331.
6) L-Arginine <=> CO2 + Ammonia. Reaction R13308. No gene is listed for this step.

[Phenylalanine biosynthesis, chorismate => phenylpyruvate => phenylalanine (module M00024, partly present)]
1) Chorismate <=> Prephenate (R01715, EC 5.4.99.5). Catalysed by chorismate mutase: 103442043.
2) Prephenate <=> Phenylpyruvate. Prephenate <=> Phenylpyruvate + H2O + CO2 (R01373, EC 4.2.1.51, 4.2.1.91). Catalysed by arogenate/prephenate dehydratase: 103401158, 103422863.
3) Phenylpyruvate <=> L-Phenylalanine. L-Phenylalanine + 2-Oxoglutarate <=> Phenylpyruvate + L-Glutamate (R00694, EC 2.6.1.1, 2.6.1.5, 2.6.1.9). Catalysed by aspartate aminotransferase, chloroplastic: 103440751; tyrosine aminotransferase: 103405636, 103448720, 114824039; histidinol-phosphate aminotransferase: 103416043; aspartate aminotransferase, cytoplasmic: 103410741, 103415469, 103441178; aspartate aminotransferase, mitochondrial: 103405859.

[Trehalose biosynthesis, D-glucose-1P => trehalose (module M00565, partly present)]
1) D-Glucose 1-phosphate <=> ADP-glucose. ATP + D-Glucose 1-phosphate <=> Diphosphate + ADP-glucose (R00948, EC 2.7.7.27). Catalysed by glucose-1-phosphate adenylyltransferase: 103400295, 103403858, 103405088, 103421714, 103440384, 103446459, 103448413, 103450465, 103453087, 114826430.
2) ADP-glucose <=> Amylose. Reaction R02421. No gene is listed for this step.
3) Amylose <=> Starch (R02110, EC 2.4.1.18). Catalysed by 1,4-alpha-glucan branching enzyme: 103424236, 103448474, 114820093.
4) Starch <=> Maltodextrin. Starch + n H2O <=> (n+1) Maltodextrin (R11261, EC 3.2.1.68). Catalysed by isoamylase: 114820473.
5) Maltodextrin <=> 1-alpha-D-[(1->4)-alpha-D-Glucosyl](n-1)-alpha-D-glucopyranoside. Reaction R01824. No gene is listed for this step.
6) 1-alpha-D-[(1->4)-alpha-D-Glucosyl](n-1)-alpha-D-glucopyranoside <=> alpha,alpha-Trehalose. Reaction R11256. No gene is listed for this step.

[Lutein biosynthesis, plants, lycopene => lutein (module M01040, partly present)]
1) Lycopene <=> delta-Carotene (R06963, EC 5.5.1.18). Catalysed by lycopene epsilon-cyclase: 103450601.
2) delta-Carotene <=> alpha-Carotene (R06962, EC 5.5.1.19). Catalysed by lycopene beta-cyclase: 103454566.
3) alpha-Carotene <=> Zeinoxanthin. Reaction R07530. No gene is listed for this step.
4) Zeinoxanthin <=> Lutein. Zeinoxanthin + [Reduced NADPH---hemoprotein reductase] + Oxygen <=> Lutein + [Oxidized NADPH---hemoprotein reductase] + H2O (R07531, EC 1.14.14.158). Catalysed by carotenoid epsilon hydroxylase: 103454736.

[Melatonin biosynthesis, plants, tryptophan => serotonin => melatonin (module M00936, partly present)]
1) L-Tryptophan <=> Tryptamine. L-Tryptophan <=> Tryptamine + CO2 (R00685, EC 4.1.1.105, 4.1.1.28). Catalysed by aromatic-L-amino-acid/L-tryptophan decarboxylase: 103406477, 103422211, 103448183.
2) Tryptamine <=> Serotonin. Reaction R12659. No gene is listed for this step.
3) Serotonin <=> N-Acetylserotonin. Reaction R02911. No gene is listed for this step.
4) N-Acetylserotonin <=> Melatonin. S-Adenosyl-L-methionine + N-Acetylserotonin <=> S-Adenosyl-L-homocysteine + Melatonin (R03130, EC 2.1.1.4). Catalysed by caffeic acid 3-O-methyltransferase / acetylserotonin O-methyltransferase / flavone 3'-O-methyltransferase: 103406240, 103410332, 103416926, 103428516, 103431087, 103439955, 114821537; acetylserotonin O-methyltransferase, plant: 103406667, 103422180, 103423168.

[Xanthophyll cycle (module M01046, partly present)]
1) Violaxanthin <=> Antheraxanthin. Violaxanthin + Ascorbate <=> Antheraxanthin + Dehydroascorbate + H2O (R07178, EC 1.23.5.1). Catalysed by violaxanthin de-epoxidase: 103414012.
2) Antheraxanthin <=> Zeaxanthin. Antheraxanthin + Ascorbate <=> Zeaxanthin + Dehydroascorbate + H2O (R07179, EC 1.23.5.1). Catalysed by violaxanthin de-epoxidase: 103414012.
3) Zeaxanthin <=> Antheraxanthin. Reaction R06946. No gene is listed for this step.
4) Antheraxanthin <=> Violaxanthin. Reaction R06947. No gene is listed for this step.

[Further reactions]
* 3beta-Hydroxy-4beta,14alpha-dimethyl-9beta,19-cyclo-5alpha-ergost-24(24(1))-en-4alpha-carboxylate <=> Cycloeucalenone. 3beta-Hydroxy-4beta,14alpha-dimethyl-9beta,19-cyclo-5alpha-ergost-24(24(1))-en-4alpha-carboxylate + NAD+ <=> Cycloeucalenone + NADH + CO2 + H+ (R12371, EC 1.1.1.418). Catalysed by plant 3beta-hydroxysteroid-4alpha-carboxylate 3-dehydrogenase: 103440612, 139192054.
* Cycloeucalenol <=> Obtusifoliol (R03775, EC 5.5.1.9). Catalysed by cycloeucalenol cycloisomerase: 103455012.
* 4alpha-Methylfecosterol <=> 24-Methylenelophenol (R07484, EC 5.3.3.5). Catalysed by cholestenol Delta-isomerase: 103452509.
* 4alpha-Carboxy-stigmasta-7,24(24(1))-dien-3beta-ol <=> Avenastenone. 4alpha-Carboxy-stigmasta-7,24(24(1))-dien-3beta-ol + NAD+ <=> Avenastenone + NADH + CO2 + H+ (R12376, EC 1.1.1.418). Catalysed by plant 3beta-hydroxysteroid-4alpha-carboxylate 3-dehydrogenase: 103440612, 139192054.
* 5-Dehydroavenasterol <=> Isofucosterol (R07487, EC 1.3.1.21). Catalysed by 7-dehydrocholesterol reductase: 103405421.
* Isofucosterol <=> beta-Sitosterol. Isofucosterol + NADPH + H+ <=> beta-Sitosterol + NADP+ (R07488, EC 1.3.1.-). Catalysed by Delta24-sterol reductase: 103403411.
* 3beta-Hydroxyergosta-7,24(24(1))-dien-4alpha-carboxylate <=> Episterone. 3beta-Hydroxyergosta-7,24(24(1))-dien-4alpha-carboxylate + NAD+ <=> Episterone + NADH + CO2 + H+ (R12375, EC 1.1.1.418). Catalysed by plant 3beta-hydroxysteroid-4alpha-carboxylate 3-dehydrogenase: 103440612, 139192054.
* 5-Dehydroepisterol <=> 24-Methylenecholesterol (R07492, EC 1.3.1.21). Catalysed by 7-dehydrocholesterol reductase: 103405421.
* 24-Methylenecholesterol <=> Campesterol. 24-Methylenecholesterol + NADPH + H+ <=> Campesterol + NADP+ (R07493, EC 1.3.1.-). Catalysed by Delta24-sterol reductase: 103403411.
* trans,trans-Farnesyl diphosphate <=> Presqualene diphosphate. 2 trans,trans-Farnesyl diphosphate <=> Diphosphate + Presqualene diphosphate (R00702, EC 2.5.1.21). Catalysed by farnesyl-diphosphate farnesyltransferase: 103445128, 114824777.
* Presqualene diphosphate <=> Squalene. Presqualene diphosphate + NADPH + H+ <=> Diphosphate + Squalene + NADP+ (R02872, EC 2.5.1.21). Catalysed by farnesyl-diphosphate farnesyltransferase: 103445128, 114824777.
* Vindoline + Catharanthine <=> 3',4'-Anhydrovinblastine (R05858). Catalysed by peroxidase PRX1: 103444775.
* ent-Copalyl diphosphate <=> ent-Kaurene. ent-Copalyl diphosphate <=> ent-Kaurene + Diphosphate (R05092, EC 4.2.3.19). Catalysed by ent-kaurene synthase: 103415767, KS (103445924).
* (S)-Scoulerine <=> Isocorypalmine. S-Adenosyl-L-methionine + (S)-Scoulerine <=> S-Adenosyl-L-homocysteine + Isocorypalmine (R03835, EC 2.1.1.117). Catalysed by (S)-scoulerine 9-O-methyltransferase: 103435029.
* Acetyl-CoA <=> Acetoacetyl-CoA. 2 Acetyl-CoA <=> CoA + Acetoacetyl-CoA (R00238, EC 2.3.1.16, 2.3.1.9). Catalysed by acetyl-CoA C-acetyltransferase: 103405049, 103429192, 103446821; acetyl-CoA acyltransferase 1: 103443506.
* Isopentenyl phosphate <=> Isopentenyl diphosphate. ATP + Isopentenyl phosphate <=> ADP + Isopentenyl diphosphate (R10093, EC 2.7.4.26). Catalysed by isopentenyl phosphate kinase: 103423801.
* 1-(5-Phospho-D-ribosyl)-ATP <=> Phosphoribosyl-AMP. 1-(5-Phospho-D-ribosyl)-ATP + H2O <=> Phosphoribosyl-AMP + Diphosphate (R04035, EC 3.6.1.31). Catalysed by phosphoribosyl-AMP cyclohydrolase / phosphoribosyl-ATP pyrophosphohydrolase: 103418845.
* Phosphoribosyl-AMP <=> 5-(5-Phospho-D-ribosylaminoformimino)-1-(5-phosphoribosyl)-imidazole-4-carboxamide. Phosphoribosyl-AMP + H2O <=> 5-(5-Phospho-D-ribosylaminoformimino)-1-(5-phosphoribosyl)-imidazole-4-carboxamide (R04037, EC 3.5.4.19). Catalysed by phosphoribosyl-AMP cyclohydrolase / phosphoribosyl-ATP pyrophosphohydrolase: 103418845.
* 3-(Imidazol-4-yl)-2-oxopropyl phosphate <=> L-Histidinol phosphate. L-Histidinol phosphate + 2-Oxoglutarate <=> 3-(Imidazol-4-yl)-2-oxopropyl phosphate + L-Glutamate (R03243, EC 2.6.1.9). Catalysed by histidinol-phosphate aminotransferase: 103416043.
* L-Histidinol phosphate <=> L-Histidinol. L-Histidinol phosphate + H2O <=> L-Histidinol + Orthophosphate (R03013, EC 3.1.3.15). Catalysed by inositol-phosphate phosphatase / L-galactose 1-phosphate phosphatase / histidinol-phosphatase: 103410485, 103412081.
* L-Glutamate <=> L-Glutamyl-tRNA(Glu). tRNA(Glu) + L-Glutamate + ATP <=> L-Glutamyl-tRNA(Glu) + Diphosphate + AMP (R05578, EC 6.1.1.17). Catalysed by glutamyl-tRNA synthetase: 103427663, 103444548, 114819971, 114824734.
* (S)-4-Amino-5-oxopentanoate <=> 5-Aminolevulinate. 5-Aminolevulinate <=> (S)-4-Amino-5-oxopentanoate (R02272, EC 5.4.3.8). Catalysed by glutamate-1-semialdehyde 2,1-aminomutase: 103432999, 103437511.
* 5-Aminolevulinate <=> Porphobilinogen. 2 5-Aminolevulinate <=> Porphobilinogen + 2 H2O (R00036, EC 4.2.1.24). Catalysed by porphobilinogen synthase: 103441578, 103445227.
* Uroporphyrinogen III <=> Coproporphyrinogen III. Uroporphyrinogen III <=> Coproporphyrinogen III + 4 CO2 (R03197, EC 4.1.1.37). Catalysed by uroporphyrinogen decarboxylase: 103432899.
* (+)-Pinoresinol <=> Lariciresinol. Lariciresinol + NADP+ <=> (+)-Pinoresinol + NADPH + H+ (R10225, EC 1.23.1.1). Catalysed by pinoresinol/lariciresinol reductase: 103453142.
* Lariciresinol <=> Secoisolariciresinol. Secoisolariciresinol + NADP+ <=> Lariciresinol + NADPH + H+ (R10226, EC 1.23.1.2). Catalysed by pinoresinol/lariciresinol reductase: 103453142.
* 4-Hydroxybenzoate + all-trans-Polyprenyl diphosphate <=> 4-Hydroxy-3-polyprenylbenzoate. all-trans-Polyprenyl diphosphate + 4-Hydroxybenzoate <=> 4-Hydroxy-3-polyprenylbenzoate + Diphosphate (R05000, EC 2.5.1.39). Catalysed by 4-hydroxybenzoate polyprenyltransferase: 103413003, 103447741, 114821595.
* 2-Methoxy-6-all-trans-polyprenyl-1,4-benzoquinol <=> 5-Methoxy-2-methyl-3-(all-trans-polyprenyl)benzene-1,4-diol. S-Adenosyl-L-methionine + 2-Methoxy-6-all-trans-polyprenyl-1,4-benzoquinol <=> S-Adenosyl-L-homocysteine + 5-Methoxy-2-methyl-3-(all-trans-polyprenyl)benzene-1,4-diol (R09737, EC 2.1.1.201). Catalysed by 2-methoxy-6-polyprenyl-1,4-benzoquinol methylase: 103407620, 114820526.
* (22S)-22-Hydroxycampest-4-en-3-one <=> 22alpha-Hydroxy-5alpha-campestan-3-one. (22S)-22-Hydroxycampest-4-en-3-one + NADPH + H+ <=> 22alpha-Hydroxy-5alpha-campestan-3-one + NADP+ (R07447, EC 1.3.1.22). Catalysed by steroid 5-alpha-reductase: 103419376.
* 22alpha-Hydroxy-5alpha-campestan-3-one <=> 3-Dehydro-6-deoxoteasterone. 22alpha-Hydroxy-5alpha-campestan-3-one + [Reduced NADPH---hemoprotein reductase] + Oxygen <=> 3-Dehydro-6-deoxoteasterone + [Oxidized NADPH---hemoprotein reductase] + H2O (R07791, EC 1.14.14.147). Catalysed by 3-epi-6-deoxocathasterone 23-monooxygenase: 103453669.
* 6-Deoxotyphasterol <=> 6-Deoxocastasterone. 6-Deoxotyphasterol + NADPH + H+ + Oxygen <=> 6-Deoxocastasterone + NADP+ + H2O (R07474, EC 1.14.-.-). Catalysed by typhasterol/6-deoxotyphasterol 2alpha-hydroxylase: 103405364, 114826998.
* 2-C-Methyl-D-erythritol 4-phosphate <=> 4-(Cytidine 5'-diphospho)-2-C-methyl-D-erythritol. 2-C-Methyl-D-erythritol 4-phosphate + CTP <=> 4-(Cytidine 5'-diphospho)-2-C-methyl-D-erythritol + Diphosphate (R05633, EC 2.7.7.60). Catalysed by 2-C-methyl-D-erythritol 4-phosphate cytidylyltransferase: 103402516.
* 4-(Cytidine 5'-diphospho)-2-C-methyl-D-erythritol <=> 2-Phospho-4-(cytidine 5'-diphospho)-2-C-methyl-D-erythritol. 4-(Cytidine 5'-diphospho)-2-C-methyl-D-erythritol + ATP <=> 2-Phospho-4-(cytidine 5'-diphospho)-2-C-methyl-D-erythritol + ADP (R05634, EC 2.7.1.148). Catalysed by 4-diphosphocytidyl-2-C-methyl-D-erythritol kinase: 103426090.
* 2-Phospho-4-(cytidine 5'-diphospho)-2-C-methyl-D-erythritol <=> 2-C-Methyl-D-erythritol 2,4-cyclodiphosphate. 2-Phospho-4-(cytidine 5'-diphospho)-2-C-methyl-D-erythritol <=> 2-C-Methyl-D-erythritol 2,4-cyclodiphosphate + CMP (R05637, EC 4.6.1.12). Catalysed by 2-C-methyl-D-erythritol 2,4-cyclodiphosphate synthase: 103426369.
* Uroporphyrinogen III <=> Precorrin 2. 2 S-Adenosyl-L-methionine + Uroporphyrinogen III <=> 2 S-Adenosyl-L-homocysteine + Precorrin 2 (R03194, EC 2.1.1.107). Catalysed by uroporphyrin-III C-methyltransferase: 103438359.
* Indoleglycerol phosphate <=> Indole. Indoleglycerol phosphate <=> Indole + D-Glyceraldehyde 3-phosphate (R02340, EC 4.2.1.20). Catalysed by tryptophan synthase alpha chain: 103405748; tryptophan synthase beta chain: 103425912.
* S-Adenosyl-L-methionine <=> Nicotianamine. 3 S-Adenosyl-L-methionine <=> 3 5'-Methylthioadenosine + Nicotianamine (R00075, EC 2.5.1.43). Catalysed by nicotianamine synthase: 103433868, 103450853.
* N-(5-Phospho-D-ribosyl)anthranilate <=> 1-(2-Carboxyphenylamino)-1-deoxy-D-ribulose 5-phosphate (R03509, EC 5.3.1.24). Catalysed by phosphoribosylanthranilate isomerase: 103432835.
* Indoleglycerol phosphate <=> L-Tryptophan. L-Serine + Indoleglycerol phosphate <=> L-Tryptophan + D-Glyceraldehyde 3-phosphate + H2O (R02722, EC 4.2.1.20). Catalysed by tryptophan synthase alpha chain: 103405748; tryptophan synthase beta chain: 103425912.
* p-Coumaroyl-CoA <=> Naringenin chalcone. p-Coumaroyl-CoA + 3 Malonyl-CoA <=> Naringenin chalcone + 4 CoA + 3 CO2 (R01613, EC 2.3.1.74). Catalysed by chalcone synthase: 103443512, 103443513.
* 3-Methyl-2-oxobutanoic acid <=> 2-Dehydropantoate. 5,10-Methylenetetrahydrofolate + 3-Methyl-2-oxobutanoic acid + H2O <=> Tetrahydrofolate + 2-Dehydropantoate (R01226, EC 2.1.2.11). Catalysed by 3-methyl-2-oxobutanoate hydroxymethyltransferase: 103439167.
* L-Aspartate <=> beta-Alanine. L-Aspartate <=> beta-Alanine + CO2 (R00489, EC 4.1.1.15). Catalysed by glutamate decarboxylase: GAD3 (103403475), GAD2 (103444237), 103444239, GAD1 (103455676), 114825422.
* L-Arogenate <=> L-Phenylalanine. L-Arogenate <=> L-Phenylalanine + H2O + CO2 (R00691, EC 4.2.1.51, 4.2.1.91). Catalysed by arogenate/prephenate dehydratase: 103401158, 103422863.
* p-Coumaroyl-CoA <=> Isoliquiritigenin. p-Coumaroyl-CoA + 3 Malonyl-CoA + NADPH + H+ <=> Isoliquiritigenin + 4 CoA + 3 CO2 + NADP+ + H2O (R06568, EC 2.3.1.170). Catalysed by chalcone synthase: 103443512, 103443513.
* L-Glutamate + L-Cysteine => gamma-L-Glutamyl-L-cysteine. ATP + L-Glutamate + L-Cysteine <=> ADP + Orthophosphate + gamma-L-Glutamyl-L-cysteine (R00894, EC 6.3.2.2). Catalysed by glutamate---cysteine ligase: 103403980, 103424413, 114825636.
* beta-Sitosterol <=> Stigmasterol. beta-Sitosterol + NADPH + H+ + Oxygen <=> Stigmasterol + NADP+ + 2 H2O (R07489, EC 1.14.19.41). Catalysed by sterol 22-desaturase: 103434989.
* 24-Methylenecholesterol <=> 24-epi-Campesterol. 24-Methylenecholesterol + NADPH + H+ <=> 24-epi-Campesterol + NADP+ (R11096, EC 1.3.1.-). Catalysed by Delta24-sterol reductase: 103403411.
* 24-epi-Campesterol <=> Brassicasterol. 24-epi-Campesterol + NADPH + H+ + Oxygen <=> Brassicasterol + NADP+ + 2 H2O (R11097, EC 1.14.19.41). Catalysed by sterol 22-desaturase: 103434989.
* Campest-4-en-3-one <=> 5alpha-Campestan-3-one. Campest-4-en-3-one + NADPH + H+ <=> 5alpha-Campestan-3-one + NADP+ (R07429, EC 1.3.1.22). Catalysed by steroid 5-alpha-reductase: 103419376.
* 6-Deoxocathasterone <=> 6-Deoxoteasterone. 6-Deoxocathasterone + Oxygen <=> 6-Deoxoteasterone + H2O (R07448, EC 1.14.-.-). Catalysed by 3-epi-6-deoxocathasterone 23-monooxygenase: 103453669.
* Cathasterone <=> Teasterone. Cathasterone + Oxygen + Reduced acceptor <=> Teasterone + H2O + Acceptor (R07431, EC 1.14.-.-). Catalysed by 3-epi-6-deoxocathasterone 23-monooxygenase: 103453669.
* Typhasterol <=> Castasterone. Typhasterol + NADPH + H+ + Oxygen <=> Castasterone + NADP+ + H2O (R07470, EC 1.14.-.-). Catalysed by typhasterol/6-deoxotyphasterol 2alpha-hydroxylase: 103405364, 114826998.
* trans,trans-Farnesyl diphosphate <=> ditrans,polycis-Polyprenyl diphosphate. trans,trans-Farnesyl diphosphate + n Isopentenyl diphosphate <=> ditrans,polycis-Polyprenyl diphosphate + n Diphosphate (R05556, EC 2.5.1.87). Catalysed by ditrans,polycis-polyprenyl diphosphate synthase: 103400423, 103418805, 103418815, 103431546, 103432740, 103449834.
* trans,trans-Farnesyl diphosphate <=> alpha-Farnesene. trans,trans-Farnesyl diphosphate <=> alpha-Farnesene + Diphosphate (R08696, EC 4.2.3.46). Catalysed by alpha-farnesene synthase: 103446592.
* trans,trans-Farnesyl diphosphate <=> S-Farnesyl protein. trans,trans-Farnesyl diphosphate + Protein-cysteine <=> S-Farnesyl protein + Diphosphate (R09844, EC 2.5.1.58). Catalysed by protein farnesyltransferase subunit beta: 103404346, 103429024; protein farnesyltransferase/geranylgeranyltransferase type-1 subunit alpha: 103432715.
* S-Farnesyl protein <=> Protein C-terminal S-farnesyl-L-cysteine. S-Farnesyl protein + H2O <=> Protein C-terminal S-farnesyl-L-cysteine + Peptide (R09845, EC 3.4.24.84). Catalysed by STE24 endopeptidase: 103409069; intramembrane prenyl-peptidase: 103427532, 103449451.
* Protein C-terminal S-farnesyl-L-cysteine <=> Protein C-terminal S-farnesyl-L-cysteine methyl ester. S-Adenosyl-L-methionine + Protein C-terminal S-farnesyl-L-cysteine <=> S-Adenosyl-L-homocysteine + Protein C-terminal S-farnesyl-L-cysteine methyl ester (R04496, EC 2.1.1.100). Catalysed by protein-S-isoprenylcysteine O-methyltransferase: 103403394.
* Farnesylcysteine <=> 2-trans,6-trans-Farnesal. Farnesylcysteine + Oxygen + H2O <=> 2-trans,6-trans-Farnesal + L-Cysteine + Hydrogen peroxide (R09562, EC 1.8.3.5, 1.8.3.6). Catalysed by prenylcysteine oxidase / farnesylcysteine lyase: 103400276.
* Protein C-terminal S-farnesyl-L-cysteine <=> Protein C-terminal S-farnesyl-L-cysteine methyl ester. Protein C-terminal S-farnesyl-L-cysteine + Methanol <=> Protein C-terminal S-farnesyl-L-cysteine methyl ester + H2O (R09846, EC 3.1.1.-). Catalysed by prenylcysteine alpha-carboxyl methylesterase: 103402743, 103442493.
* Zymosterol <=> 5alpha-Cholest-8-en-3beta-ol. Zymosterol + NADPH + H+ <=> 5alpha-Cholest-8-en-3beta-ol + NADP+ (R07498, EC 1.3.1.72). Catalysed by Delta24-sterol reductase: 103403411.
* Acetyl-CoA + Oxaloacetate <=> Citrate. ATP + Citrate + CoA <=> ADP + Orthophosphate + Acetyl-CoA + Oxaloacetate (R00352, EC 2.3.3.8). Catalysed by ATP citrate (pro-S)-lyase: 103403033, 103416716, 103430749, 103451997, 103452636, 103452775.
* Acetyl-CoA <=> Malonyl-CoA. ATP + Acetyl-CoA + HCO3- <=> ADP + Orthophosphate + Malonyl-CoA (R00742, EC 6.4.1.2). Catalysed by acetyl-CoA carboxylase, biotin carboxylase subunit: 103416903, 103427253, 103453644, 114821664; acetyl-CoA carboxylase carboxyl transferase subunit alpha: 103419374, 103450531; acetyl-CoA carboxylase carboxyl transferase subunit beta: accD (71430836); acetyl-CoA carboxylase biotin carboxyl carrier protein: 103442406, 114819114; acetyl-CoA carboxylase / biotin carboxylase 1: 103420422, 103438249.
* Acetaldehyde <=> Acetate. Acetaldehyde + NAD+ + H2O <=> Acetate + NADH + H+ (R00710, EC 1.2.1.3). Catalysed by aldehyde dehydrogenase (NAD+): 103400942, 103401089, 103401714, 103428851, 103431162, 103431350, 103437735, 103449962, 103451955, 139190320; aldehyde dehydrogenase family 7 member A1: MF-60 (103400922), 103406954.
* Acetate <=> Acetyl-CoA. ATP + Acetate + CoA <=> AMP + Diphosphate + Acetyl-CoA (R00235, EC 6.2.1.1). Catalysed by acetyl-CoA synthetase: 103416930, 103442064; acetate/butyrate---CoA ligase: 103403560, 103423955.
* Propanoyl-CoA + Acetyl-CoA <=> 2-Methylacetoacetyl-CoA. Propanoyl-CoA + Acetyl-CoA <=> CoA + 2-Methylacetoacetyl-CoA (R00927, EC 2.3.1.16). Catalysed by acetyl-CoA acyltransferase 1: 103443506.
* cis-beta-D-Glucosyl-2-hydroxycinnamate <=> cis-2-Hydroxycinnamate. cis-beta-D-Glucosyl-2-hydroxycinnamate + H2O <=> cis-2-Hydroxycinnamate + D-Glucose (R04998, EC 3.2.1.21). Catalysed by beta-glucosidase: 103402833, 103410606, 103413097, 103419586, 103420078, 103427111, 103429506, 103433555, 103437597, 103444435, 103447062, 103447299, 103448033, 103451774, 103452317, 103455133, 139189684, 139194036, 139194037, 139194038, 139194039, 139194041, 139194042, 139194043; beta-glucosidase: 103408273, 103418926, 103426916, 103426942, 103429892, 103438774, 103448135, 103448147, 103453963, 139190012; beta-glucosidase: 103438060, 103446690, 103446691, 103448646.
* trans-Cinnamate <=> Cinnamoyl-CoA. ATP + trans-Cinnamate + CoA <=> AMP + Diphosphate + Cinnamoyl-CoA (R02255, EC 6.2.1.12). Catalysed by 4-coumarate--CoA ligase: 103420299, 103420303, 103425523, 103426517, 103427406, 103440010, 103444452, 103447296, 103452424, 103455025, 114820472.
* Cinnamoyl-CoA <=> p-Coumaroyl-CoA. Cinnamoyl-CoA + [Reduced NADPH---hemoprotein reductase] + Oxygen <=> p-Coumaroyl-CoA + [Oxidized NADPH---hemoprotein reductase] + H2O (R08815, EC 1.14.14.91). Catalysed by trans-cinnamate 4-monooxygenase: 103418731, 103418775, 103427139, 103447265.
* p-Coumaroyl-CoA <=> p-Coumaroyl quinic acid. p-Coumaroyl-CoA + Quinate <=> CoA + p-Coumaroyl quinic acid (R07432, EC 2.3.1.133). Catalysed by shikimate O-hydroxycinnamoyltransferase: 103417342, 103443992, 103445775, 103445837.
* Caffeoyl-CoA <=> Chlorogenate. Caffeoyl-CoA + Quinate <=> CoA + Chlorogenate (R01945, EC 2.3.1.133). Catalysed by shikimate O-hydroxycinnamoyltransferase: 103417342, 103443992, 103445775, 103445837.
* Caffeoyl-CoA <=> Eriodictyol chalcone. Caffeoyl-CoA + 3 Malonyl-CoA <=> Eriodictyol chalcone + 4 CoA + 3 CO2 (R07988, EC 2.3.1.74). Catalysed by chalcone synthase: 103443512, 103443513.
* Very-long-chain acyl-CoA + Malonyl-CoA <=> Very-long-chain 3-oxoacyl-CoA. Very-long-chain acyl-CoA + Malonyl-CoA <=> Very-long-chain 3-oxoacyl-CoA + CO2 + CoA (R10825, EC 2.3.1.199). Catalysed by 3-ketoacyl-CoA synthase: 103409257, 103424934, 103427677, 103433444, 103440401, 103448443, 103450478, 114819516.
* Malonyl-CoA <=> Dodecanoyl-[acyl-carrier protein]. Malonyl-CoA + Acetyl-CoA <=> Dodecanoyl-[acyl-carrier protein] (R11671). Catalysed by 3-oxoacyl-[acyl-carrier protein] reductase: 103414842, 103429415.
* 4-Hydroxybenzoate + all-trans-Nonaprenyl diphosphate <=> 3-Nonaprenyl-4-hydroxybenzoate. all-trans-Nonaprenyl diphosphate + 4-Hydroxybenzoate <=> Diphosphate + 3-Nonaprenyl-4-hydroxybenzoate (R07273, EC 2.5.1.39). Catalysed by 4-hydroxybenzoate polyprenyltransferase: 103413003, 103447741, 114821595.
* (9Z,12Z,15Z)-Octadecatrienoic acid <=> 9(S)-HPOT. (9Z,12Z,15Z)-Octadecatrienoic acid + Oxygen <=> 9(S)-HPOT (R07864, EC 1.13.11.12). Catalysed by lipoxygenase: 103416677, 103428313, 103447063, 103449741, 103453627.
* 9(S)-HPOT <=> 9,10-EOT. 9(S)-HPOT <=> 9,10-EOT + H2O (R07865, EC 4.2.1.92). Catalysed by hydroperoxide dehydratase: 103407335, 103428639, 103440454.
* 9(S)-HPOT <=> 3,6-Nonadienal + 9-Oxononanoic acid. 9(S)-HPOT <=> 9-Oxononanoic acid + 3,6-Nonadienal (R07868). Catalysed by hydroperoxide lyase: 103427164.
* (9Z,12Z,15Z)-Octadecatrienoic acid <=> 2(R)-HPOT. (9Z,12Z,15Z)-Octadecatrienoic acid + Oxygen <=> 2(R)-HPOT (R12775, EC 1.13.11.92). Catalysed by fatty acid alpha-dioxygenase: 103424608.
* 13(S)-HPOT <=> 3-Hexenal + 12-Oxo-9(Z)-dodecenoic acid. 13(S)-HPOT <=> 12-Oxo-9(Z)-dodecenoic acid + 3-Hexenal (R07870). Catalysed by hydroperoxide lyase: 103427164.
* 3-Hexenal <=> 3-Hexenol. 3-Hexenal + NADH + H+ <=> 3-Hexenol + NAD+ (R10783, EC 1.1.1.1). Catalysed by alcohol dehydrogenase class-P: 103409397, 103409569, 103409572, 103428551, 103432769, 103435797, 103435799, 103439766, 114819103, 114827344.
* Mandelonitrile <=> Hydrogen cyanide. Mandelonitrile <=> Hydrogen cyanide + Benzaldehyde (R01767, EC 4.1.2.10). Catalysed by (R)-mandelonitrile lyase: 103404510, 103416927, 103417232, 103417299, 103420796, 103429895, 103429959, 103443315, 103447443, 103447445, 103447446, 114819207, 114823910.
* L-Cysteine + Hydrogen cyanide <=> 3-Cyano-L-alanine. L-Cysteine + Hydrogen cyanide <=> Hydrogen sulfide + 3-Cyano-L-alanine (R03524, EC 4.4.1.9). Catalysed by L-3-cyanoalanine synthase/ cysteine synthase: 103401891, 103405317.
* 3-Cyano-L-alanine <=> L-Aspartate. 3-Cyano-L-alanine + 2 H2O <=> L-Aspartate + Ammonia (R00486, EC 3.5.5.4). Catalysed by beta-cyano-L-alanine hydratase/nitrilase: 103424813.
* L-Aspartate <=> Oxaloacetate. L-Aspartate + 2-Oxoglutarate <=> Oxaloacetate + L-Glutamate (R00355, EC 2.6.1.1). Catalysed by aspartate aminotransferase, chloroplastic: 103440751; aspartate aminotransferase, cytoplasmic: 103410741, 103415469, 103441178; aspartate aminotransferase, mitochondrial: 103405859.
* Oxaloacetate <=> Phosphoenolpyruvate. ATP + Oxaloacetate <=> ADP + Phosphoenolpyruvate + CO2 (R00341, EC 4.1.1.49). Catalysed by phosphoenolpyruvate carboxykinase (ATP): 103417932, 103421316.
* Pyruvate <=> Phosphoenolpyruvate. ATP + Pyruvate <=> ADP + Phosphoenolpyruvate (R00200, EC 2.7.1.40). Catalysed by pyruvate kinase: 103403377, 103408335, 103414179, 103414668, 103422541, 103424068, 103425559, 103425723, 103431059, 103436310, 103436870, 103438856, 103439830, 103442109, 103443326, 103445912, 103449914.
